2702.166 (emmamglass/bacterialvaginosis_interactions): Phenylalanine metabolism
Organism: Gardnerella vaginalis
6 reactions and 8 genes.
The model file names no subsystems; reactions are grouped by the subsystem or pathway that their identifiers have in BiGG, VMH, KEGG or MetaCyc, so a group may be only a fragment of its pathway.
Gene identifiers with a prefix, such as bpsl:WS57_11065, appear to be sequence matches in KEGG and can belong to other species.

reaction | equation | compartment | EC | gene rule | PMID
N-Benzoylglycine amidohydrolase | Hippurate + H2O ⇌ Benzoate + Glycine | cytosol | 3.5.1.32 | bpsl:WS57_11065 | -
Phenylpyruvate keto-enol-isomerase | Phenylpyruvate ⇌ enol-Phenylpyruvate | cytosol | 5.3.2.1 | sye:Syncc9902_1470 | -
Acetaldehyde Dehydrogenase (Acetylating) | Acetaldehyde + NAD + CoA ⇌ NADH + Acetyl-CoA + H+ | cytosol | 1.2.1.10 | gvh:HMPREF9231_0240 | -
2-phenylacetamide amidohydrolase | 2-Phenylacetamide + H2O + H+ ⇌ PACT + NH3 | cytosol | 3.5.1.4 | lagg:B0E33_10030 or vei:Veis_0353 | -
Phenylacetate-Coa Ligase | ATP + CoA + PACT → Phenylacetyl-CoA + PPi + AMP + 2 H+ | cytosol | 6.2.1.30 | dwd:DSCW_47150 | -
Phenylalanine Transaminase | L-Glutamate + Phenylpyruvate ⇌ 2-Oxoglutarate + L-Phenylalanine | cytosol | 2.6.1.1, 2.6.1.5, 2.6.1.57 | gvg:HMPREF0421_21299 or gvg:HMPREF0421_20325 | -

Genes: bpsl:WS57_11065, sye:Syncc9902_1470, gvh:HMPREF9231_0240, lagg:B0E33_10030, vei:Veis_0353, gvg:HMPREF0421_21299, gvg:HMPREF0421_20325, dwd:DSCW_47150